Cardiolipin Biosynthesis CL(14:0/18:2(9Z,11Z)/18:2(9Z,11Z)/20:0) (SMP0201014)

Organism: Homo sapiens
Category: Metabolic

Description:
Cardiolipin (CL) is an important component of the inner mitochondrial membrane where it constitutes about 20% of the total lipid composition. It is essential for the optimal function of numerous enzymes that are involved in mitochondrial energy metabolism (Wikipedia). Cardiolipin biosynthesis occurs mainly in the mitochondria, but there also exists an alternative synthesis route for CDP-diacylglycerol that takes place in the endoplasmic reticulum. This second route may supplement this pathway. All membrane-localized enzymes are coloured dark green in the image. First, dihydroxyacetone phosphate (or glycerone phosphate) from glycolysis is used by the cytosolic enzyme glycerol-3-phosphate dehydrogenase [NAD(+)] to synthesize sn-glycerol 3-phosphate. Second, the mitochondrial outer membrane enzyme glycerol-3-phosphate acyltransferase esterifies an acyl-group to the sn-1 position of sn-glycerol 3-phosphate to form 1-acyl-sn-glycerol 3-phosphate (lysophosphatidic acid or LPA). Third, the enzyme 1-acyl-sn-glycerol-3-phosphate acyltransferase converts LPA into phosphatidic acid (PA or 1,2-diacyl-sn-glycerol 3-phosphate) by esterifying an acyl-group to the sn-2 position of the glycerol backbone. PA is then transferred to the inner mitochondrial membrane to continue cardiolipin synthesis. Fourth, magnesium-dependent phosphatidate cytidylyltransferase catalyzes the conversion of PA into CDP-diacylglycerol. Fifth, CDP-diacylglycerol--glycerol-3-phosphate 3-phosphatidyltransferase synthesizes phosphatidylglycerophosphate (PGP). Sixth, phosphatidylglycerophosphatase and protein-tyrosine phosphatase dephosphorylates PGP to form phosphatidylglycerol (PG). Last, cardiolipin synthase catalyzes the synthesis of cardiolipin by transferring a phosphatidyl group from a second CDP-diacylglycerol to PG. It requires a divalent metal cation cofactor.

References:
PMID 16678169, PMID 21173190, PMID 22409430, PMID 18238778, PMID 24549054, PMID 7772607, PMID 14702039, PMID 17974005